One subsystem of AGORA2 Bacillus toyonensis HuB4 10, a genome-scale metabolic model of Bacillus toyonensis HuB4 10, version 2.01: 4 reactions and 13 genes.

1. Galactose-1-Phosphate Uridylyltransferase, EC 2.7.7.10, 2.7.7.64
   D-galactopyranose 1-phosphate + H+ + UTP ⇌ Diphosphate + UDP-D-galactose(2-)  (cytosol)
   Genes: Bacillus_toyonensis_HuB4_10__.RAST.CDS.5264

2. UDPglucose 4-Epimerase, EC 5.1.3.2
   UDPglucose ⇌ UDP-D-galactose(2-)  (cytosol)
   Genes: Bacillus_toyonensis_HuB4_10__.RAST.CDS.4501 or Bacillus_toyonensis_HuB4_10__.RAST.CDS.2595 or Bacillus_toyonensis_HuB4_10__.RAST.CDS.5205 or Bacillus_toyonensis_HuB4_10__.RAST.CDS.4695 or Bacillus_toyonensis_HuB4_10__.RAST.CDS.4508

3. UTP-Glucose-1-Phosphate Uridylyltransferase, EC 2.7.7.9
   D-Glucose 1-phosphate + H+ + UTP ⇌ Diphosphate + UDPglucose  (cytosol)
   Genes: Bacillus_toyonensis_HuB4_10__.RAST.CDS.4515 or Bacillus_toyonensis_HuB4_10__.RAST.CDS.4189

4. b-galactosidase, EC 3.2.1.23
   H2O + Lactose → D-Galactose + D-glucose  (cytosol)
   Genes: Bacillus_toyonensis_HuB4_10__.RAST.CDS.1435 or Bacillus_toyonensis_HuB4_10__.RAST.CDS.5200 or Bacillus_toyonensis_HuB4_10__.RAST.CDS.1363 or Bacillus_toyonensis_HuB4_10__.RAST.CDS.5206 or Bacillus_toyonensis_HuB4_10__.RAST.CDS.1437

Subsystem: Galactose metabolism